GCF_964063385.1_Latilactobacillus_curvatus_J116_protein_gapfilled_noO2_appliedMedium (Shinzen31/content): Nicotinate and nicotinamide metabolism
Organism: an organism or community that the file does not name
7 reactions and 5 genes.
The model file names no subsystems; reactions are grouped by the subsystem or pathway that their identifiers have in BiGG, VMH, KEGG or MetaCyc, so a group may be only a fragment of its pathway.

1. Nicotinamide amidohydrolase (rxn00938_c0), EC 3.5.1.19, 3.5.1.4
   Nicotinamide + H2O -> NH3 + Niacin  (cytosol)
   Genes: WP_004270206.1

2. Nicotinate D-ribonucleotide:diphosphate phosphoribosyltransferase (rxn01265_c0), EC 2.4.2.11
   PPi + Nicotinate ribonucleotide <-> PRPP + Niacin  (cytosol)
   Genes: WP_367370454.1

3. nicotinic acid mononucleotide pyrophosphorylase (rxn08981_c0), EC 2.4.2.11, 6.3.4.21
   H2O + ATP + PRPP + Niacin -> ADP + Phosphate + PPi + H+ + Nicotinate ribonucleotide  (cytosol)
   Genes: WP_367370454.1

4. ATP:nicotinamide-nucleotide adenylyltransferase (rxn02155_c0), EC 2.7.7.1, 2.7.7.18
   ATP + Nicotinate ribonucleotide <-> Deamido-NAD + PPi  (cytosol)
   Genes: WP_004265265.1

5. deamido-NAD+:ammonia ligase (AMP-forming) (rxn00138_c0), EC 6.3.1.5, 6.3.5.1
   ATP + NH3 + Deamido-NAD -> NAD + PPi + AMP + 2 H+  (cytosol)
   Genes: WP_004270169.1

6. ATP:NAD+ 2'-phosphotransferase (rxn00077_c0), EC 2.7.1.23
   ATP + NAD -> NADP + ADP + H+  (cytosol)
   Genes: WP_056965921.1

7. ATP:nicotinamide-nucleotide adenylyltransferase (rxn00105_c0), EC 2.7.7.1, 2.7.7.18
   Nicotinamide ribonucleotide + ATP -> NAD + PPi  (cytosol)
   Genes: WP_004265265.1